One subsystem of blankName (saracardoso/Metabolic_Models), a genome-scale metabolic model of Homo sapiens: 18 reactions and 18 genes.

1. MAR04657, EC 2.3.1.37
   2-amino-3-oxoadipate + H+ -> 5-aminolevulinate + CO2  (mitochondria)
   Genes: ALAS1 or ALAS2 or CPNE7
   Evidence: PMID 7592562

2. MAR04744, EC 4.2.1.24
   2 5-aminolevulinate -> H+ + 2 H2O + porphobilinogen  (cytosol)
   Genes: ALAD
   Evidence: PMID 15144063, 2394940

3. MAR04746, EC 2.5.1.61
   H2O + 4 porphobilinogen -> 4 H+ + hydroxymethylbilane + 4 NH3  (cytosol)
   Genes: HMBS
   Evidence: PMID 1418238

4. MAR04748, EC 4.2.1.75
   hydroxymethylbilane -> H2O + uroporphyrinogen III  (cytosol)
   Genes: UROS
   Evidence: PMID 3138984, 6466301, 7092213

5. MAR04750, EC 4.1.1.37
   4 H+ + uroporphyrinogen III -> 4 CO2 + coproporphyrinogen III  (cytosol)
   Genes: UROD

6. MAR04752, EC 1.3.3.3
   coproporphyrinogen III + 2 H+ + O2 -> 2 CO2 + 2 H2O + protoporphyrinogen IX  (cytosol)
   Genes: CPOX
   Evidence: PMID 11248690, 16176984, 16239244

7. MAR04757, EC 1.3.3.4
   3 O2 + protoporphyrinogen IX -> 3 H2O2 + protoporphyrin  (cytosol)
   Genes: PPOX

8. MAR04770
   coproporphyrin III + 6 H+ <-> coproporphyrinogen III  (cytosol)
   Evidence: PMID 11281297

9. MAR04769
   6 H+ + uroporphyrin I <-> uroporphyrinogen III  (cytosol)
   Evidence: PMID 11281297

10. MAR04771
   H2O + uroporphyrinogen I <-> hydroxymethylbilane  (cytosol)

11. MAR04755, EC 1.3.3.4
   3 O2 + protoporphyrinogen IX -> 3 H2O2 + protoporphyrin  (mitochondria)
   Genes: PPOX
   Evidence: PMID 14535846, 16621625, 9578577

12. MAR04758, EC 4.99.1.1
   Fe2+ [mitochondria] + protoporphyrin [mitochondria] -> 2 H+ [cytosol] + heme [mitochondria]
   Genes: FECH
   Evidence: PMID 11175906, 11215517, 11853551, 11947230, 1624416, 182145, 2310748, 3196293, 3702737, 406931, 6425295, 7309736, 8818224, 9712849, 9808757

13. MAR04764, EC 1.3.1.24
   biliverdin + H+ + NADH -> bilirubin + NAD+  (cytosol)
   Genes: BLVRB or BLVRA

14. MAR04772, EC 4.1.1.37
   4 H+ + uroporphyrinogen I -> 4 CO2 + coproporphyrinogen I  (cytosol)
   Genes: UROD
   Evidence: PMID 17360334

15. MAR04773
   coproporphyrin I + 6 H+ <-> coproporphyrinogen I  (cytosol)
   Evidence: PMID 11281297

16. MAR08634, EC 1.5.1.30, 1.3.1.24
   biliverdin + H+ + NADPH -> bilirubin + NADP+  (cytosol)
   Genes: BLVRB or BLVRA

17. MAR03991, EC 1.16.3.1
   4 Fe2+ + 4 H+ + O2 -> 4 Fe3+ + 2 H2O  (extracellular)
   Genes: CP or HPS3 or FXN or FTH1 or FTMT
   Evidence: PMID 16405854, 2154449, 9162052, 9722559 Closed in the default model.

18. MAR06395, EC 1.-.-.-
   ascorbate + 2 Fe3+ -> dehydroascorbic acid + 2 Fe2+ + 2 H+  (extracellular)
   Genes: CYBRD1

Subsystem: Porphyrin metabolism